A KEGG organism pathway
Organism: Psychrobacter sp. AntiMn-1 (Prokaryotes > Bacteria > other Gammaproteobacteria > Psychrobacter)
Genes are placed on KEGG's reference pathway by orthology. The organism may not use every step.

Reactions
3-Oxo-OPC8-CoA => OPC6-CoA. OPC6-CoA + Acetyl-CoA <=> CoA + 3-Oxo-OPC8-CoA (R07891, EC 2.3.1.16). Catalysed by acetyl-CoA acyltransferase: AOT82_2141.
3-Oxo-OPC6-CoA => OPC4-CoA. OPC4-CoA + Acetyl-CoA <=> CoA + 3-Oxo-OPC6-CoA (R07895, EC 2.3.1.16). Catalysed by acetyl-CoA acyltransferase: AOT82_2141.
3-Oxo-OPC4-CoA => (+)-7-Isojasmonic acid CoA. (+)-7-Isojasmonic acid CoA + Acetyl-CoA <=> CoA + 3-Oxo-OPC4-CoA (R07899, EC 2.3.1.16). Catalysed by acetyl-CoA acyltransferase: AOT82_2141.
Phosphatidylcholine => (9Z,12Z,15Z)-Octadecatrienoic acid. Phosphatidylcholine + H2O <=> 1-Acyl-sn-glycero-3-phosphocholine + (9Z,12Z,15Z)-Octadecatrienoic acid (R07859, EC 3.1.1.4). Catalysed by phospholipase A1/A2: AOT82_1500.
Phosphatidylcholine => (9Z,12Z,15Z)-Octadecatrienoic acid. Phosphatidylcholine + H2O <=> 2-Acyl-sn-glycero-3-phosphocholine + (9Z,12Z,15Z)-Octadecatrienoic acid (R07860, EC 3.1.1.32). Catalysed by phospholipase A1/A2: AOT82_1500.

Name of this pathway: alpha-Linolenic acid metabolism - Psychrobacter sp. AntiMn-1
KEGG pathway psya00592
Class: Metabolism > Lipid metabolism
